L-ornithine degradation II (Stickland reaction) in an organism or community that the file does not name
Subsystem of HB (cumbof/muODE), a genome-scale metabolic model of an organism or community that the file does not name. It holds 5 reactions and 1 gene.

- L-Glutamine <=> D-Glutamine in the cytosol. glutamine racemase (EC 5.1.1.10, 5.1.1.1), encoded by DS996841_1_289. KEGG R00579; MetaNetX MNXR106589.
- L-Serine <=> D-Serine in the cytosol. serine racemase (EC 5.1.1.10, 5.1.1.1), encoded by DS996841_1_289. KEGG R00589; MetaNetX MNXR104348.
- Ornithine <=> D-Ornithine in the cytosol. ornithine racemase (EC 5.1.1.10, 5.1.1.1), encoded by DS996841_1_289. KEGG R00672; MetaNetX MNXR106636.
- L-Cysteine <=> D-Cysteine in the cytosol. 2-Amino-3-mercaptopropionic acid racemase (EC 5.1.1.10, 5.1.1.1), encoded by DS996841_1_289. KEGG R00903; MetaNetX MNXR106740.
- L-Amino acid <=> D-Amino acid in the cytosol. amino-acid racemase (EC 5.1.1.10, 5.1.1.1), encoded by DS996841_1_289. KEGG R01265; MetaNetX MNXR106895.